One subsystem of AGORA2 Staphylococcus epidermidis NIHLM018, a genome-scale metabolic model of Staphylococcus epidermidis NIHLM018, version 2.01: 12 reactions and 11 genes.

1. NAD Kinase, EC 2.7.1.23
   ATP + Nicotinamide adenine dinucleotide -> ADP + proton + Nicotinamide adenine dinucleotide phosphate  (cytosol)
   Genes: HMPREF9979_RS11640

2. NAD kinase (dTTP), EC 2.7.1.23
   dTTP + Nicotinamide adenine dinucleotide -> dTDP + proton + Nicotinamide adenine dinucleotide phosphate  (cytosol)
   Genes: HMPREF9979_RS11640

3. nicotinamide-nucleotide adenylyltransferase, EC 2.7.7.1, 2.7.7.18
   ATP + proton + NMN -> Nicotinamide adenine dinucleotide + Diphosphate  (cytosol)
   Genes: HMPREF9979_RS05630

4. NMN phosphatase, EC 3.1.3.2
   ADP + proton + NMN -> ATP + N-Ribosylnicotinamide  (cytosol)
   Genes: HMPREF9979_RS07320

5. Purine-Nucleoside Phosphorylase, EC 2.4.2.-, 2.4.2.1
   hydrogenphosphate + N-Ribosylnicotinamide <-> proton + Nicotinamide + alpha-D-Ribose 1-phosphate  (cytosol)
   Genes: HMPREF9979_RS03140 or WP_002440540.1

6. nicotinamidase, EC 3.5.1.19
   Water + Nicotinamide -> Nicotinate + Ammonium  (cytosol)
   Genes: HMPREF9979_RS04765

7. NAPRTase, EC 2.4.2.11
   proton + Nicotinate + 5-Phospho-alpha-D-ribose 1-diphosphate -> Nicotinate D-ribonucleotide + Diphosphate  (cytosol)
   Genes: HMPREF9979_RS04785 or EQW00_RS04735 [WP_001830368.1]

8. Nicotinate-Nucleotide Adenylyltransferase, EC 2.7.7.1, 2.7.7.18
   ATP + proton + Nicotinate D-ribonucleotide -> Deamino-NAD+ + Diphosphate  (cytosol)
   Genes: 979215.3.1236_4.peg

9. NAD synthase (nh3), EC 6.3.1.5, 6.3.5.1
   ATP + Deamino-NAD+ + Ammonium -> AMP + proton + Nicotinamide adenine dinucleotide + Diphosphate  (cytosol)
   Genes: 979215.3.1409.peg

10. NAD Synthase (Glutamine-Hydrolysing), EC 6.3.5.1
   ATP + Deamino-NAD+ + L-glutamine + Water -> AMP + L-glutamate + proton + Nicotinamide adenine dinucleotide + Diphosphate  (cytosol)
   Genes: purS [WP_001831728.1]

11. Nicotinate-nucleotide dimethylbenzimidazole phosphoribosyltransferase, EC 2.4.2.21
   5,6-Dimethylbenzimidazole + Nicotinate D-ribonucleotide -> N1-(5-Phospho-alpha-D-ribosyl)-5,6-dimethylbenzimidazole + proton + Nicotinate  (cytosol)

12. nucleotide phosphatase, EC 2.4.2.1
   proton + Nicotinate + alpha-D-Ribose 1-phosphate <-> Nicotinate D-ribonucleoside + hydrogenphosphate  (cytosol)
   Genes: HMPREF9979_RS03140 or WP_002440540.1

Subsystem: NAD metabolism